One subsystem of . (ModelSEED/MicrobiomeNotebooks), a genome-scale metabolic model of Clostridium sporogenes ATCC 15579: 13 reactions and 14 genes.
The model file names no subsystems; reactions are grouped by the subsystem or pathway that their identifiers have in BiGG, VMH, KEGG or MetaCyc, so a group may be only a fragment of its pathway.

1. ATP:D-ribose 5-phosphotransferase, EC 2.7.1.15
   ATP + D-Ribose => ADP + H+ + ribose-5-phosphate  (cytosol)
   Genes: IBJDOL_08445 or IBJDOL_08995

2. D-ribose-5-phosphate aldose-ketose-isomerase, EC 5.3.1.6
   ribose-5-phosphate <=> D-Ribulose5-phosphate  (cytosol)
   Genes: IBJDOL_00840

3. D-Ribulose-5-phosphate 3-epimerase, EC 5.1.3.1
   D-Ribulose5-phosphate <=> D-Xylulose5-phosphate  (cytosol)
   Genes: IBJDOL_12630

4. Sedoheptulose-7-phosphate:D-glyceraldehyde-3-phosphate glycolaldehyde transferase, EC 2.2.1.1
   Glyceraldehyde3-phosphate + Sedoheptulose7-phosphate <=> ribose-5-phosphate + D-Xylulose5-phosphate  (cytosol)
   Genes: IBJDOL_17575 or IBJDOL_17580 or IBJDOL_17575 or IBJDOL_17580

5. ATP:D-ribose-5-phosphate diphosphotransferase, EC 2.7.6.1
   ATP + ribose-5-phosphate <=> AMP + H+ + PRPP  (cytosol)
   Genes: IBJDOL_18460

6. D-Ribose 1,5-phosphomutase, EC 5.4.2.2, 5.4.2.7
   Ribose 1-phosphate <=> ribose-5-phosphate  (cytosol)
   Genes: IBJDOL_10660

7. ATP:2-dehydro-3-deoxy-D-gluconate 6-phosphotransferase, EC 2.7.1.178, 2.7.1.45
   ATP + 2-keto-3-deoxygluconate => ADP + H+ + 2-Keto-3-deoxy-6-phosphogluconate  (cytosol)
   Genes: IBJDOL_01705

8. 2-dehydro-3-deoxy-D-gluconate-6-phosphate D-glyceraldehyde-3-phosphate-lyase, EC 4.1.2.-, 4.1.2.14
   2-Keto-3-deoxy-6-phosphogluconate => Pyruvate + Glyceraldehyde3-phosphate  (cytosol)
   Genes: IBJDOL_01700

9. 2-dehydro-3-deoxy-D-gluconate D-glyceraldehyde-lyase (pyruvate-forming), EC 4.1.2.-, 4.1.2.51
   2-keto-3-deoxygluconate <=> Pyruvate + D-Glyceraldehyde  (cytosol)
   Genes: IBJDOL_01700

10. sedoheptulose-7-phosphate:D-glyceraldehyde-3-phosphate glyceronetransferase, EC 2.2.1.2
   Glyceraldehyde3-phosphate + Sedoheptulose7-phosphate <=> D-fructose-6-phosphate + D-Erythrose4-phosphate  (cytosol)
   Genes: IBJDOL_06895 or IBJDOL_11205 or IBJDOL_17690

11. 2-deoxy-D-ribose-5-phosphate acetaldehyde-lyase (D-glyceraldehyde-3-phosphate-forming), EC 4.1.2.4
   deoxyribose-5-phosphate <=> Acetaldehyde + Glyceraldehyde3-phosphate  (cytosol)
   Genes: IBJDOL_08440

12. 2-Deoxy-D-ribose 1-phosphate 1,5-phosphomutase, EC 5.4.2.7
   deoxyribose-1-phosphate <=> deoxyribose-5-phosphate  (cytosol)
   Genes: IBJDOL_10660

13. Deoxyribokinase, EC 2.7.1.15
   ADP + H+ + deoxyribose-5-phosphate <=> ATP + Thyminose  (cytosol)
   Genes: IBJDOL_08445 or IBJDOL_08995

Genes: IBJDOL_01700, IBJDOL_00840, IBJDOL_08445, IBJDOL_08995, IBJDOL_01705, IBJDOL_12630, IBJDOL_06895, IBJDOL_11205, IBJDOL_17690, IBJDOL_10660, IBJDOL_08440, IBJDOL_18460, IBJDOL_17575, IBJDOL_17580

Subsystem: Pentose phosphate pathway